Mada106 (Talon-Jost/SynCom): (aminomethyl)phosphonate degradation
Organism: an organism or community that the file does not name
4 reactions and 1 gene.

- H2O + PPi -> 2 Phosphate + H+ in the cytosol. diphosphate phosphohydrolase (EC 3.6.1.1), encoded by gnl_DSMZ_unitig_0_quiver_consensus_2647799_2648278.
- H2O + Triphosphate -> PPi + Phosphate + H+ in the cytosol. Triphosphate phosphohydrolase (EC 3.6.1.1), encoded by gnl_DSMZ_unitig_0_quiver_consensus_2647799_2648278.
- PRPP + Adenine -> PPi + H+ + AMP in the cytosol. AMP:diphosphate phospho-D-ribosyltransferase (EC 2.4.2.8), no gene assigned.
- PRPP + Guanine -> PPi + H+ + GMP in the cytosol. GMP:diphosphate 5-phospho-alpha-D-ribosyltransferase (EC 2.4.2.8), no gene assigned.